No description (dengxiao01/model_contorl): Glycerophospholipid metabolism
Organism: Methanocaldococcus jannaschii DSM 2661
3 reactions and 3 genes.
The model file names no subsystems; reactions are grouped by the subsystem or pathway that their identifiers have in BiGG, VMH, KEGG or MetaCyc, so a group may be only a fragment of its pathway.

reaction | equation | compartment | EC | gene rule | PMID
mnxr108944 | diphosphate + 2,3-bis-O-(geranylgeranyl)-sn-glycerol 1-phosphate ⇌ (2E,6E,10E)-geranylgeranyl diphosphate + sn-3-O-(geranylgeranyl)glycerol 1-phosphate | generic compartment 1 | 2.5.1.42 | MJ_RS01480 [MJ0279] | -
mnxr109760 | H(+) + NADPH + dihydroxyacetone phosphate ⇌ NADP(+) + sn-glycerol 1-phosphate | generic compartment 1 | 1.1.1.2, 1.1.1.21, 1.1.1.261 | egsA;MJ0712 | -
mnxr112455 | CTP + H(+) + 2,3-bis-O-(geranylgeranyl)-sn-glycerol 1-phosphate ⇌ diphosphate + CDP-2,3-bis-O-(geranylgeranyl)-sn-glycerol | generic compartment 1 | 2.7.7.67 | carS;MJ1600 | -

Genes: MJ_RS01480, egsA;MJ0712, carS;MJ1600